# Aminoacyl-tRNA biosynthesis - Helicobacter pylori oki422
KEGG pathway hpyf00970
Organism: Helicobacter pylori oki422 (Prokaryotes > Bacteria > Campylobacterota > Helicobacter)
Genes are placed on KEGG's reference pathway by orthology. The organism may not use every step.
Class: Genetic Information Processing > Translation

Reactions:
* L-Asparaginyl-tRNA(Asn) => L-Aspartyl-tRNA(Asn). L-Asparaginyl-tRNA(Asn) + L-Glutamate + Orthophosphate + ADP <=> L-Aspartyl-tRNA(Asn) + L-Glutamine + ATP + H2O (R04212, EC 6.3.5.6). Catalysed by aspartyl-tRNA(Asn)/glutamyl-tRNA(Gln) amidotransferase subunit A: gatA (HPOKI422_02855); aspartyl-tRNA(Asn)/glutamyl-tRNA(Gln) amidotransferase subunit B: gatB (HPOKI422_03725).
* Glutaminyl-tRNA => L-Glutamyl-tRNA(Gln). Glutaminyl-tRNA + L-Glutamate + Orthophosphate + ADP <=> L-Glutamyl-tRNA(Gln) + L-Glutamine + ATP + H2O (R03905, EC 6.3.5.7). Catalysed by aspartyl-tRNA(Asn)/glutamyl-tRNA(Gln) amidotransferase subunit A: gatA; aspartyl-tRNA(Asn)/glutamyl-tRNA(Gln) amidotransferase subunit B: gatB.
* L-Glutamate => L-Glutamyl-tRNA(Glu). tRNA(Glu) + L-Glutamate + ATP <=> L-Glutamyl-tRNA(Glu) + Diphosphate + AMP (R05578, EC 6.1.1.17). Catalysed by glutamyl-tRNA synthetase: HPOKI422_02560, HPOKI422_03800.

Other genes on the map:
* HPOKI422_01565: tRNA-Ala [K14218]
* HPOKI422_05770: tRNA-Ala [K14218]
* HPOKI422_01955: tRNA-Arg [K14219]
* HPOKI422_02825: tRNA-Arg [K14219]
* HPOKI422_05485: tRNA-Arg [K14219]
* HPOKI422_05490: tRNA-Arg [K14219]
* HPOKI422_01445: tRNA-Asn [K14220]
* HPOKI422_00040: tRNA-Asp [K14221]
* HPOKI422_04965: tRNA-Cys [K14222]
* HPOKI422_04705: tRNA-Gln [K14223]
* HPOKI422_00035: tRNA-Glu [K14224]
* HPOKI422_00050: tRNA-Glu [K14224]
* HPOKI422_04955: tRNA-Gly [K14225]
* HPOKI422_06400: tRNA-Gly [K14225]
* HPOKI422_05495: tRNA-His [K14226]
* HPOKI422_05765: tRNA-Ile [K14227]
* HPOKI422_04960: tRNA-Leu [K14228]
* HPOKI422_05735: tRNA-Leu [K14228]
* HPOKI422_06440: tRNA-Leu [K14228]
* HPOKI422_06445: tRNA-Leu [K14228]
* HPOKI422_00055: tRNA-Lys [K14229]
* HPOKI422_03320: tRNA-Met [K14230]
* HPOKI422_04700: tRNA-Met [K14230]
* HPOKI422_06260: tRNA-Met [K14230]
* HPOKI422_07765: tRNA-Phe [K14231]
* HPOKI422_02485: tRNA-Pro [K14232]
* HPOKI422_05500: tRNA-Pro [K14232]
* HPOKI422_00745: tRNA-Ser [K14233]
* HPOKI422_02200: tRNA-Ser [K14233]
* HPOKI422_04970: tRNA-Ser [K14233]
* HPOKI422_06395: tRNA-Thr [K14234]
* HPOKI422_06410: tRNA-Thr [K14234]
* HPOKI422_06380: tRNA-Trp [K14235]
* HPOKI422_06405: tRNA-Tyr [K14236]
* HPOKI422_00045: tRNA-Val [K14237]
* HPOKI422_00640: tRNA-Val [K14237]
* HPOKI422_05120: glutamyl-tRNA amidotransferase subunit
